Path2Models BMID000000142589: Pentose phosphate pathway
Organism: Streptococcus dysgalactiae subsp. equisimilis AC-2713
19 reactions and 20 genes.
The model assigns no subsystems; reactions are grouped by the KEGG pathway of their KEGG reaction, so a group may be only a fragment of its pathway. Arrows are two-way because the pipeline did not curate directions.

reaction | equation | compartment | EC | gene rule | PMID
MNXR2184_i: D-fructose-1,6-bisphosphate D-glyceraldehyde-3-phosphate-lyase (glycerone-phosphate-forming) | D-fructofuranose 1,6-bisphosphate(4-) <-> D-glyceraldehyde 3-phosphate + glycerone phosphate | intracellular | 4.1.2.13 | SDSE_0314 or SDSE_0348 | -
MNXR1488_i: 2-dehydro-3-deoxy-D-gluconate-6-phosphate D-glyceraldehyde-3-phosphate-lyase | pyruvate + D-glyceraldehyde 3-phosphate <-> 2-dehydro-3-deoxy-6-phosphonato-D-gluconate(3-) | intracellular | 4.1.2.-, 4.1.2.14 | SDSE_0693 or SDSE_1443 | -
MNXR1485_i: ATP:2-dehydro-3-deoxy-D-gluconate 6-phosphotransferase | H(+) + 2-dehydro-3-deoxy-6-phosphonato-D-gluconate(3-) + ADP <-> ATP + 2-dehydro-3-deoxy-D-gluconate | intracellular | 2.7.1.45 | SDSE_0692 or SDSE_1446 | -
MNXR1794_i: 2-deoxy-D-ribose-5-phosphate acetaldehyde-lyase (D-glyceraldehyde-3-phosphate-forming) | D-glyceraldehyde 3-phosphate + acetaldehyde <-> 2-deoxy-D-ribofuranose 5-phosphate(2-) | intracellular | 4.1.2.4 | SDSE_1082 | -
MNXR34453_i: R02750 | H(+) + 2-deoxy-D-ribofuranose 5-phosphate(2-) + ADP <-> ATP + Deoxyribose | intracellular | 2.7.1.15 | SDSE_1640 | -
MNXR4396_i: 2-deoxy-D-ribose 1-phosphate 1,5-phosphomutase | 2-deoxy-alpha-D-ribose 1-phosphate(2-) <-> 2-deoxy-D-ribofuranose 5-phosphate(2-) | intracellular | 5.4.2.7 | SDSE_1165 | -
MNXR56324_i: Sedoheptulose-7-phosphate:D-glyceraldehyde-3-phosphate glycolaldehyde transferase | sedoheptulose 7-phosphate(2-) + D-glyceraldehyde 3-phosphate <-> D-xylulose 5-phosphate(2-) + D-ribose 5-phosphate | intracellular | 2.2.1.1 | SDSE_1831 | -
MNXR55861_i: ATP:D-ribose-5-phosphate diphosphotransferase | H(+) + AMP + 5-phosphoribosyl diphosphate <-> ATP + D-ribose 5-phosphate | intracellular | 2.7.6.1 | SDSE_0042 or SDSE_0920 | -
MNXR55844_i: D-Ribose 1,5-phosphomutase | alpha-D-ribose 1-phosphate(2-) <-> D-ribose 5-phosphate | intracellular | 5.4.2.2, 5.4.2.7 | SDSE_1165 or SDSE_1075 | -
MNXR57089_i: ATP:D-ribose 5-phosphotransferase | H(+) + ADP + D-ribose 5-phosphate <-> ATP + beta-D-ribose | intracellular | 2.7.1.15 | SDSE_1640 | -
MNXR55894_i: D-ribose-5-phosphate aldose-ketose-isomerase | D-ribulose 5-phosphate(2-) <-> D-ribose 5-phosphate | intracellular | 5.3.1.20, 5.3.1.6 | SDSE_1166 | -
MNXR4653_i: D-Ribulose-5-phosphate 3-epimerase | D-xylulose 5-phosphate(2-) <-> D-ribulose 5-phosphate(2-) | intracellular | 5.1.3.1 | SDSE_2033 | -
MNXR35646_i: D-Fructose 6-phosphate:D-glyceraldehyde-3-phosphate glycolaldehyde transferase | D-xylulose 5-phosphate(2-) + D-erythrose 4-phosphate(2-) <-> D-glyceraldehyde 3-phosphate + beta-D-fructofuranose 6-phosphate(2-) | intracellular | 2.2.1.1 | SDSE_1831 | -
MNXR35645_i: sedoheptulose-7-phosphate:D-glyceraldehyde-3-phosphate glyceronetransferase | D-erythrose 4-phosphate(2-) + beta-D-fructofuranose 6-phosphate(2-) <-> sedoheptulose 7-phosphate(2-) + D-glyceraldehyde 3-phosphate | intracellular | 2.2.1.2 | SDSE_0269 or SDSE_1832 | -
MNXR39694_i: ATP:D-fructose-6-phosphate 1-phosphotransferase | H(+) + D-fructofuranose 1,6-bisphosphate(4-) + ADP <-> ATP + beta-D-fructofuranose 6-phosphate(2-) | intracellular | 2.7.1.11 | SDSE_1131 or SDSE_0701 | -
MNXR39683_i: D-Fructose-1,6-bisphosphate 1-phosphohydrolase | H2O + D-fructofuranose 1,6-bisphosphate(4-) <-> beta-D-fructofuranose 6-phosphate(2-) + phosphate | intracellular | 3.1.3.11 | SDSE_0701 or SDSE_1131 | -
MNXR35757_i: alpha-D-Glucose 6-phosphate ketol-isomerase | beta-D-fructofuranose 6-phosphate(2-) <-> alpha-D-glucose 6-phosphate(2-) | intracellular | 5.3.1.9 | SDSE_2081 | -
MNXR6501_i: alpha-D-Glucose 6-phosphate ketol-isomerase | alpha-D-glucose 6-phosphate(2-) <-> beta-D-glucose 6-phosphate(2-) | intracellular | 5.1.3.15, 5.3.1.9 | SDSE_2081 | -
MNXR39702_i: ADP:D-fructose-6-phosphate 1-phosphotransferase | H(+) + AMP + D-fructofuranose 1,6-bisphosphate(4-) <-> ADP + beta-D-fructofuranose 6-phosphate(2-) | intracellular | 2.7.1.146 | SDSE_0701 or SDSE_1131 | -